Degradation of aromatic compounds - Solitalea canadensis
KEGG pathway scn01220
Organism: Solitalea canadensis (Prokaryotes > Bacteria > Bacteroidota > Solitalea)
Derived from the reference map by orthology, which does not show that the pathway is active here.
Class: Pathway map

Reactions:
  3,4-Dihydroxybenzoate => 3-Carboxy-cis,cis-muconate. 3,4-Dihydroxybenzoate + Oxygen <=> 3-Carboxy-cis,cis-muconate (R01631, EC 1.13.11.3). Catalysed by protocatechuate 3,4-dioxygenase, beta subunit: Solca_1766.
  Phenol => 4-Hydroxybenzoate. 4-Hydroxybenzoate <=> Phenol + CO2 (R01238, EC 4.1.1.61). Catalysed by flavin prenyltransferase: Solca_1714.
  epsilon-Caprolactone => 6-Hydroxyhexanoic acid. epsilon-Caprolactone + H2O <=> 6-Hydroxyhexanoic acid (R03751, EC 3.1.1.17). Catalysed by gluconolactonase: Solca_0241.
